A KEGG organism pathway
Organism: Pseudomonas sp. NC02 (Prokaryotes > Bacteria > other Gammaproteobacteria > Pseudomonas)
Derived from the reference map by orthology, which does not show that the pathway is active here.
Only part of this genome's gene assignments is listed here. (part 3 of 3)

Further reactions:
  UDP-glucose <=> UDP-glucuronate. UDP-glucose + H2O + 2 NAD+ <=> UDP-glucuronate + 2 NADH + 2 H+ (R00286, EC 1.1.1.22). Catalysed by UDPglucose 6-dehydrogenase: C0058_13700, C0058_16070.
  O-Phospho-L-serine <=> L-Serine. O-Phospho-L-serine + H2O <=> L-Serine + Orthophosphate (R00582, EC 3.1.3.3). Catalysed by phosphoserine phosphatase: serB (C0058_02525); phosphoserine / homoserine phosphotransferase: thrH (C0058_08170).
  (R)-Lactate <=> Pyruvate. (R)-Lactate + NAD+ <=> Pyruvate + NADH + H+ (R00704, EC 1.1.1.28). Catalysed by D-lactate dehydrogenase: C0058_24275.
  Ethanol <=> Acetaldehyde. Ethanol + NADP+ <=> Acetaldehyde + NADPH + H+ (R00746, EC 1.1.1.2). Catalysed by alcohol dehydrogenase (NADP+): C0058_12805, C0058_24010.
  Ethanol <=> Acetaldehyde. Ethanol + NAD+ <=> Acetaldehyde + NADH + H+ (R00754, EC 1.1.1.1). Catalysed by S-(hydroxymethyl)glutathione dehydrogenase / alcohol dehydrogenase: C0058_06355; alcohol dehydrogenase: C0058_07020, C0058_13140.
  D-Fructose 1-phosphate <=> Glycerone phosphate. D-Fructose 1-phosphate <=> Glycerone phosphate + D-Glyceraldehyde (R02568, EC 4.1.2.13). Catalysed by fructose-bisphosphate aldolase, class II: fba.
  alpha-D-Glucose <=> beta-D-Glucose (R01602, EC 5.1.3.3). Catalysed by aldose 1-epimerase: C0058_16345, C0058_21790.
  beta-D-Glucose <=> D-Glucono-1,5-lactone. beta-D-Glucose + NAD+ <=> D-Glucono-1,5-lactone + NADH + H+ (R01520, EC 1.1.1.47). Catalysed by glucose 1-dehydrogenase: C0058_22045.
  beta-D-Glucose <=> D-Glucono-1,5-lactone. beta-D-Glucose + NADP+ <=> D-Glucono-1,5-lactone + NADPH + H+ (R01521, EC 1.1.1.47). Catalysed by glucose 1-dehydrogenase: C0058_22045.
  beta-D-Glucose <=> beta-D-Glucose 6-phosphate. ATP + beta-D-Glucose <=> ADP + beta-D-Glucose 6-phosphate (R01600, EC 2.7.1.2). Catalysed by glucokinase: C0058_25755.
  alpha-D-Glucose <=> alpha-D-Glucose 6-phosphate. ATP + alpha-D-Glucose <=> ADP + alpha-D-Glucose 6-phosphate (R01786, EC 2.7.1.2). Catalysed by glucokinase: C0058_25755.
  D-Glucose 1-phosphate <=> alpha-D-Glucose 6-phosphate (R00959, EC 5.4.2.2). Catalysed by phosphoglucomutase: C0058_16765; phosphomannomutase / phosphoglucomutase: C0058_31720.
  Butanoyl-CoA <=> Crotonoyl-CoA. Butanoyl-CoA + NAD+ <=> Crotonoyl-CoA + NADH + H+ (R01171, EC 1.3.1.44). Catalysed by enoyl-[acyl-carrier protein] reductase / trans-2-enoyl-CoA reductase (NAD+): C0058_09065.
  Butanoyl-CoA <=> Crotonoyl-CoA. Butanoyl-CoA + FAD <=> FADH2 + Crotonoyl-CoA (R01175, EC 1.3.8.1). Catalysed by butyryl-CoA dehydrogenase: C0058_16030.
  myo-Inositol <=> 2,4,6/3,5-Pentahydroxycyclohexanone. myo-Inositol + NAD+ <=> 2,4,6/3,5-Pentahydroxycyclohexanone + NADH + H+ (R01183, EC 1.1.1.18). Catalysed by myo-inositol 2-dehydrogenase / D-chiro-inositol 1-dehydrogenase: iolG (C0058_17690), C0058_18695.
  2,4,6/3,5-Pentahydroxycyclohexanone <=> 3D-3,5/4-Trihydroxycyclohexane-1,2-dione. 2,4,6/3,5-Pentahydroxycyclohexanone <=> 3D-3,5/4-Trihydroxycyclohexane-1,2-dione + H2O (R02782, EC 4.2.1.44). Catalysed by inosose dehydratase: iolE (C0058_18720).
  3D-3,5/4-Trihydroxycyclohexane-1,2-dione <=> 5-Deoxy-D-glucuronate. 3D-3,5/4-Trihydroxycyclohexane-1,2-dione + H2O <=> 5-Deoxy-D-glucuronate (R08603, EC 3.7.1.22). Catalysed by 3D-(3,5/4)-trihydroxycyclohexane-1,2-dione acylhydrolase (decyclizing): iolD (C0058_18700).
  5-Deoxy-D-glucuronate <=> 2-Deoxy-5-keto-D-gluconic acid (R08503, EC 5.3.1.30). Catalysed by 5-deoxy-glucuronate isomerase: iolB (C0058_18715).
  2-Deoxy-5-keto-D-gluconic acid <=> 2-Deoxy-5-keto-D-gluconic acid 6-phosphate. 2-Deoxy-5-keto-D-gluconic acid + ATP <=> 2-Deoxy-5-keto-D-gluconic acid 6-phosphate + ADP (R05661, EC 2.7.1.92). Catalysed by 5-dehydro-2-deoxygluconokinase: iolC (C0058_18725).
  Pyridoxine <=> Pyridoxal. Pyridoxine + NADP+ <=> Pyridoxal + NADPH + H+ (R01708, EC 1.1.1.65). Catalysed by pyridoxine 4-dehydrogenase: C0058_10305.
  Pyridoxamine <=> Pyridoxal. Pyridoxamine + H2O + Oxygen <=> Pyridoxal + Ammonia + Hydrogen peroxide (R01710, EC 1.4.3.5). Catalysed by pyridoxamine 5'-phosphate oxidase: pdxH (C0058_06580).
  Pyridoxine <=> Pyridoxal. Pyridoxine + Oxygen <=> Pyridoxal + Hydrogen peroxide (R01711, EC 1.4.3.5). Catalysed by pyridoxamine 5'-phosphate oxidase: pdxH.
  L-Homoserine <=> O-Phospho-L-homoserine. ATP + L-Homoserine <=> ADP + O-Phospho-L-homoserine (R01771, EC 2.7.1.39). Catalysed by phosphoserine / homoserine phosphotransferase: thrH; homoserine kinase type II: C0058_00400.
  O-Phospho-L-homoserine <=> L-Threonine. O-Phospho-L-homoserine + H2O <=> L-Threonine + Orthophosphate (R01466, EC 4.2.3.1). Catalysed by threonine synthase: C0058_05825.
  L-Threonine <=> Glycine. L-Threonine <=> Glycine + Acetaldehyde (R00751, EC 4.1.2.48). Catalysed by threonine aldolase: C0058_24505, C0058_30005.
  L-Homoserine <=> L-Aspartate 4-semialdehyde. L-Homoserine + NAD+ <=> L-Aspartate 4-semialdehyde + NADH + H+ (R01773, EC 1.1.1.3). Catalysed by homoserine dehydrogenase: C0058_05820.
  L-Homoserine <=> L-Aspartate 4-semialdehyde. L-Homoserine + NADP+ <=> L-Aspartate 4-semialdehyde + NADPH + H+ (R01775, EC 1.1.1.3). Catalysed by homoserine dehydrogenase: C0058_05820.
  L-Homoserine <=> O-Succinyl-L-homoserine. Succinyl-CoA + L-Homoserine <=> CoA + O-Succinyl-L-homoserine (R01777, EC 2.3.1.46). Catalysed by homoserine O-acetyltransferase/O-succinyltransferase: C0058_30595.
  (S)-Lactaldehyde <=> (S)-Lactate. (S)-Lactaldehyde + NAD+ + H2O <=> (S)-Lactate + NADH + H+ (R01446, EC 1.2.1.22). Catalysed by lactaldehyde dehydrogenase / glycolaldehyde dehydrogenase: C0058_15725.
  2,4-Diketo-3-deoxy-L-fuconate <=> (S)-Lactate. 2,4-Diketo-3-deoxy-L-fuconate + H2O <=> (S)-Lactate + Pyruvate (R10691, EC 3.7.1.26). Catalysed by 2,4-didehydro-3-deoxy-L-rhamnonate hydrolase: C0058_20620.
  4-Hydroxyphenylacetate <=> 3,4-Dihydroxyphenylacetate. 4-Hydroxyphenylacetate + Oxygen + NADH + H+ <=> 3,4-Dihydroxyphenylacetate + NAD+ + H2O (R02698, EC 1.14.14.9). Catalysed by flavin reductase (NADH): hpaC (C0058_12695); 4-hydroxyphenylacetate 3-monooxygenase: C0058_11435.
  N-Succinyl-LL-2,6-diaminoheptanedioate <=> LL-2,6-Diaminoheptanedioate. N-Succinyl-LL-2,6-diaminoheptanedioate + H2O <=> Succinate + LL-2,6-Diaminoheptanedioate (R02734, EC 3.5.1.18). Catalysed by succinyl-diaminopimelate desuccinylase: C0058_06170.
  LL-2,6-Diaminoheptanedioate <=> meso-2,6-Diaminoheptanedioate (R02735, EC 5.1.1.7). Catalysed by diaminopimelate epimerase: dapF (C0058_13960), C0058_20605, C0058_31510.
  meso-2,6-Diaminoheptanedioate <=> L-Lysine. meso-2,6-Diaminoheptanedioate <=> L-Lysine + CO2 (R00451, EC 4.1.1.20). Catalysed by diaminopimelate decarboxylase: lysA (C0058_31505).
  L-Fuculose 1-phosphate <=> (S)-Lactaldehyde + Glycerone phosphate. L-Fuculose 1-phosphate <=> Glycerone phosphate + (S)-Lactaldehyde (R02262, EC 4.1.2.17). Catalysed by L-fuculose-phosphate aldolase: C0058_07000.
  D-Fructose <=> D-Fructose 1-phosphate. Protein N(pi)-phospho-L-histidine + D-Fructose <=> Protein histidine + D-Fructose 1-phosphate (R03232, EC 2.7.1.202). Catalysed by fructose PTS system EIIBC or EIIC component: C0058_27815.
  2-Carboxy-2,5-dihydro-5-oxofuran-2-acetate <=> 3-Carboxy-cis,cis-muconate (R03307, EC 5.5.1.2). Catalysed by 3-carboxy-cis,cis-muconate cycloisomerase: C0058_06800.
  2-Carboxy-2,5-dihydro-5-oxofuran-2-acetate <=> 2-Oxo-2,3-dihydrofuran-5-acetate. 2-Carboxy-2,5-dihydro-5-oxofuran-2-acetate <=> 2-Oxo-2,3-dihydrofuran-5-acetate + CO2 (R03470, EC 4.1.1.44). Catalysed by 4-carboxymuconolactone decarboxylase: pcaC (C0058_06810), C0058_12465, C0058_17435, C0058_20725, C0058_27560.
  D-Allose 6-phosphate <=> D-Allulose 6-phosphate (R09030, EC 5.3.1.6). Catalysed by ribose 5-phosphate isomerase B: rpiB.
  Geranoyl-CoA <=> 3-(4-Methylpent-3-en-1-yl)pent-2-enedioyl-CoA. ATP + Geranoyl-CoA + HCO3- <=> ADP + Orthophosphate + 3-(4-Methylpent-3-en-1-yl)pent-2-enedioyl-CoA (R03494, EC 6.4.1.5). Catalysed by geranyl-CoA carboxylase alpha subunit: C0058_22570; geranyl-CoA carboxylase beta subunit: C0058_22545.
  3-(4-Methylpent-3-en-1-yl)pent-2-enedioyl-CoA <=> 3-Hydroxy-3-(4-methylpent-3-en-1-yl)glutaryl-CoA. 3-Hydroxy-3-(4-methylpent-3-en-1-yl)glutaryl-CoA <=> 3-(4-Methylpent-3-en-1-yl)pent-2-enedioyl-CoA + H2O (R03493, EC 4.2.1.57). Catalysed by isohexenylglutaconyl-CoA hydratase: C0058_22555.
  3-Hydroxy-3-(4-methylpent-3-en-1-yl)glutaryl-CoA <=> 7-Methyl-3-oxo-6-octenoyl-CoA. 3-Hydroxy-3-(4-methylpent-3-en-1-yl)glutaryl-CoA <=> 7-Methyl-3-oxo-6-octenoyl-CoA + Acetate (R08090, EC 4.1.3.4). Catalysed by hydroxymethylglutaryl-CoA lyase: C0058_07045, C0058_21375.
  7-Methyl-3-oxo-6-octenoyl-CoA <=> 5-Methylhex-4-enoyl-CoA + Acetyl-CoA. 7-Methyl-3-oxo-6-octenoyl-CoA + CoA <=> 5-Methylhex-4-enoyl-CoA + Acetyl-CoA (R08091, EC 2.3.1.16). Catalysed by acetyl-CoA acyltransferase: fadA, C0058_10025.
  (2E)-5-Methylhexa-2,4-dienoyl-CoA <=> 3-Hydroxy-5-methylhex-4-enoyl-CoA. (2E)-5-Methylhexa-2,4-dienoyl-CoA + H2O <=> 3-Hydroxy-5-methylhex-4-enoyl-CoA (R08093, EC 4.2.1.17). Catalysed by enoyl-CoA hydratase: C0058_10095, C0058_16035; 3-hydroxyacyl-CoA dehydrogenase / enoyl-CoA hydratase / 3-hydroxybutyryl-CoA epimerase: C0058_23915; 3-hydroxyacyl-CoA dehydrogenase / enoyl-CoA hydratase / 3-hydroxybutyryl-CoA epimerase / enoyl-CoA isomerase: fadB.
  3-Hydroxy-5-methylhex-4-enoyl-CoA <=> 5-Methyl-3-oxo-4-hexenoyl-CoA. 3-Hydroxy-5-methylhex-4-enoyl-CoA + NAD+ <=> 5-Methyl-3-oxo-4-hexenoyl-CoA + NADH + H+ (R08094, EC 1.1.1.35). Catalysed by 3-hydroxyacyl-CoA dehydrogenase / enoyl-CoA hydratase / 3-hydroxybutyryl-CoA epimerase: C0058_23915; 3-hydroxyacyl-CoA dehydrogenase / enoyl-CoA hydratase / 3-hydroxybutyryl-CoA epimerase / enoyl-CoA isomerase: fadB.
  5-Methyl-3-oxo-4-hexenoyl-CoA <=> 3-Methylcrotonyl-CoA. 5-Methyl-3-oxo-4-hexenoyl-CoA + CoA <=> 3-Methylcrotonyl-CoA + Acetyl-CoA (R08095, EC 2.3.1.16). Catalysed by acetyl-CoA acyltransferase: fadA, C0058_10025.
  2-Aminoethylphosphonate <=> Phosphonoacetaldehyde. 2-Aminoethylphosphonate + Pyruvate <=> Phosphonoacetaldehyde + L-Alanine (R04152, EC 2.6.1.37). Catalysed by 2-aminoethylphosphonate-pyruvate transaminase: C0058_21515.
  O-Phospho-L-serine <=> 3-Phosphonooxypyruvate. O-Phospho-L-serine + 2-Oxoglutarate <=> 3-Phosphonooxypyruvate + L-Glutamate (R04173, EC 2.6.1.52). Catalysed by phosphoserine aminotransferase: C0058_09185.
  2,3,4,5-Tetrahydrodipicolinate <=> (2S,4S)-4-Hydroxy-2,3,4,5-tetrahydrodipicolinate. 2,3,4,5-Tetrahydrodipicolinate + NAD+ + H2O <=> (2S,4S)-4-Hydroxy-2,3,4,5-tetrahydrodipicolinate + NADH + H+ (R04198, EC 1.17.1.8). Catalysed by 4-hydroxy-tetrahydrodipicolinate reductase: C0058_03970.
  2,3,4,5-Tetrahydrodipicolinate <=> (2S,4S)-4-Hydroxy-2,3,4,5-tetrahydrodipicolinate. 2,3,4,5-Tetrahydrodipicolinate + NADP+ + H2O <=> (2S,4S)-4-Hydroxy-2,3,4,5-tetrahydrodipicolinate + NADPH + H+ (R04199, EC 1.17.1.8). Catalysed by 4-hydroxy-tetrahydrodipicolinate reductase: C0058_03970.
  3-Chloro-cis,cis-muconate <=> Protoanemonin. 3-Chloro-cis,cis-muconate <=> Protoanemonin + Hydrochloric acid + CO2 (R05390, EC 5.5.1.1). Catalysed by muconate cycloisomerase: C0058_03605.
  2,3,4,5-Tetrahydrodipicolinate <=> N-Succinyl-2-L-amino-6-oxoheptanedioate. Succinyl-CoA + 2,3,4,5-Tetrahydrodipicolinate + H2O <=> CoA + N-Succinyl-2-L-amino-6-oxoheptanedioate (R04365, EC 2.3.1.117). Catalysed by 2,3,4,5-tetrahydropyridine-2,6-dicarboxylate N-succinyltransferase: dapD (C0058_06200).
  N-Succinyl-LL-2,6-diaminoheptanedioate <=> N-Succinyl-2-L-amino-6-oxoheptanedioate. N-Succinyl-LL-2,6-diaminoheptanedioate + 2-Oxoglutarate <=> N-Succinyl-2-L-amino-6-oxoheptanedioate + L-Glutamate (R04475, EC 2.6.1.17). Catalysed by acetylornithine/N-succinyldiaminopimelate aminotransferase: C0058_09080, C0058_29765; N-succinyldiaminopimelate aminotransferase: dapC (C0058_06215).
  Chloroacetaldehyde <=> Chloroacetic acid. Chloroacetaldehyde + NAD+ + H2O <=> Chloroacetic acid + NADH + H+ (R05286, EC 1.2.1.3). Catalysed by aldehyde dehydrogenase (NAD+): C0058_22235, C0058_22265.
  Chloroacetic acid <=> Glycolate. Chloroacetic acid + H2O <=> Glycolate + Hydrochloric acid (R05287, EC 3.8.1.3). Catalysed by haloacetate dehalogenase: C0058_22395.
  4-Methylmuconolactone <=> 3-Methyl-cis,cis-hexadienedioate (R05300, EC 5.5.1.1). Catalysed by muconate cycloisomerase: C0058_03605.
  trans-3-Chloro-2-propene-1-ol <=> trans-3-Chloroallyl aldehyde. trans-3-Chloro-2-propene-1-ol + NAD+ <=> trans-3-Chloroallyl aldehyde + NADH + H+ (R05233, EC 1.1.1.1). Catalysed by S-(hydroxymethyl)glutathione dehydrogenase / alcohol dehydrogenase: C0058_06355; alcohol dehydrogenase: C0058_07020, C0058_13140.
  trans-3-Chloroallyl aldehyde <=> trans-3-Chloroacrylic acid. trans-3-Chloroallyl aldehyde + H2O <=> trans-3-Chloroacrylic acid + 2 H+ (R05237, EC 1.2.1.3). Catalysed by aldehyde dehydrogenase (NAD+): C0058_22235, C0058_22265.
  cis-3-Chloro-2-propene-1-ol <=> cis-3-Chloroallyl aldehyde. cis-3-Chloro-2-propene-1-ol + NAD+ <=> cis-3-Chloroallyl aldehyde + NADH + H+ (R05234, EC 1.1.1.1). Catalysed by S-(hydroxymethyl)glutathione dehydrogenase / alcohol dehydrogenase: C0058_06355; alcohol dehydrogenase: C0058_07020, C0058_13140.
  cis-3-Chloroallyl aldehyde <=> cis-3-Chloroacrylic acid. cis-3-Chloroallyl aldehyde + H2O <=> cis-3-Chloroacrylic acid + 2 H+ (R05238, EC 1.2.1.3). Catalysed by aldehyde dehydrogenase (NAD+): C0058_22235, C0058_22265.
  Phenylacetaldehyde <=> Phenylacetic acid. Phenylacetaldehyde + NAD+ + H2O <=> Phenylacetic acid + NADH + H+ (R02536, EC 1.2.1.39). Catalysed by phenylacetaldehyde dehydrogenase: C0058_11425, C0058_12715.
  Benzoylacetyl-CoA <=> Benzoyl-CoA. Benzoylacetyl-CoA + CoA <=> Benzoyl-CoA + Acetyl-CoA (R05506, EC 2.3.1.16). Catalysed by acetyl-CoA acyltransferase: fadA, C0058_10025.
  4-Chlorocatechol <=> 3-Chloro-cis,cis-muconate. 4-Chlorocatechol + Oxygen <=> 3-Chloro-cis,cis-muconate (R04258, EC 1.13.11.1). Catalysed by catechol 1,2-dioxygenase: catA.
  Urea-1-carboxylate <=> CO2. Urea-1-carboxylate + H2O <=> 2 CO2 + 2 Ammonia (R00005, EC 3.5.1.54). Catalysed by allophanate hydrolase: atzF (C0058_17675).
  N-Cyclohexylformamide <=> Cyclohexyl isocyanide. N-Cyclohexylformamide <=> Cyclohexyl isocyanide + H2O (R05771, EC 4.2.1.103). Catalysed by cyclohexyl-isocyanide hydratase: C0058_22095.
  1-Hydroxymethylnaphthalene <=> 1-Naphthaldehyde. 1-Hydroxymethylnaphthalene + NAD+ <=> 1-Naphthaldehyde + NADH + H+ (R06917, EC 1.1.1.1). Catalysed by S-(hydroxymethyl)glutathione dehydrogenase / alcohol dehydrogenase: C0058_06355; alcohol dehydrogenase: C0058_07020, C0058_13140.
  (2-Naphthyl)methanol <=> 2-Naphthaldehyde. (2-Naphthyl)methanol + NAD+ <=> 2-Naphthaldehyde + NADH + H+ (R06927, EC 1.1.1.1). Catalysed by S-(hydroxymethyl)glutathione dehydrogenase / alcohol dehydrogenase: C0058_06355; alcohol dehydrogenase: C0058_07020, C0058_13140.
  2-Phenylacetamide <=> Phenylacetic acid. 2-Phenylacetamide + H2O <=> Phenylacetic acid + Ammonia (R02540, EC 3.5.1.4). Catalysed by amidase: C0058_06910, C0058_12280, C0058_12660, C0058_20080, amiE.
  Phenylacetonitrile <=> Phenylacetic acid. Phenylacetonitrile + 2 H2O <=> Phenylacetic acid + Ammonia (R07855, EC 3.5.5.1). Catalysed by nitrilase: C0058_18110.
  Benzonitrile <=> Benzoate. Benzonitrile + 2 H2O <=> Benzoate + Ammonia (R05591, EC 3.5.5.1). Catalysed by nitrilase: C0058_18110.
  Benzamide <=> Benzoate. Benzamide + H2O <=> Benzoate + Ammonia (R05590, EC 3.5.1.4). Catalysed by amidase: C0058_06910, C0058_12280, C0058_12660, C0058_20080, amiE.
  Trinitrotoluene <=> 4-Hydroxylamino-2,6-dinitrotoluene. Trinitrotoluene + 2 NADPH + 2 H+ <=> 4-Hydroxylamino-2,6-dinitrotoluene + 2 NADP+ + H2O (R08014, EC 1.-.-.-). Catalysed by N-ethylmaleimide reductase: C0058_12780.
  Trinitrotoluene <=> 4-Hydroxylamino-2,6-dinitrotoluene. Trinitrotoluene + 2 NADH + 2 H+ <=> 4-Hydroxylamino-2,6-dinitrotoluene + 2 NAD+ + H2O (R08017, EC 1.-.-.-). Catalysed by N-ethylmaleimide reductase: C0058_12780.
  Trinitrotoluene <=> 2-Hydroxylamino-4,6-dinitrotoluene. Trinitrotoluene + 2 NADH + 2 H+ <=> 2-Hydroxylamino-4,6-dinitrotoluene + 2 NAD+ + H2O (R08042, EC 1.-.-.-). Catalysed by N-ethylmaleimide reductase: C0058_12780.
  Citronellate <=> Citronellyl-CoA. Citronellate + CoA + ATP <=> Citronellyl-CoA + AMP + Diphosphate (R08088, EC 6.2.1.-). Catalysed by citronellyl-CoA synthetase: C0058_09945.
  2-Fluorobenzoate <=> 2-Fluorocyclohexadiene-cis,cis-1,2-diol-1-carboxylate. 2-Fluorobenzoate + NADH + H+ + Oxygen <=> 2-Fluorocyclohexadiene-cis,cis-1,2-diol-1-carboxylate + NAD+ (R08100, EC 1.14.12.10). Catalysed by benzoate/toluate 1,2-dioxygenase subunit alpha: C0058_16850; benzoate/toluate 1,2-dioxygenase subunit beta: benB; benzoate/toluate 1,2-dioxygenase reductase component: C0058_16840.
  2-Fluorobenzoate <=> 6-Fluorocyclohexadiene-cis,cis-1,2-diol-1-carboxylate. 2-Fluorobenzoate + NADH + H+ + Oxygen <=> 6-Fluorocyclohexadiene-cis,cis-1,2-diol-1-carboxylate + NAD+ (R08101, EC 1.14.12.10). Catalysed by benzoate/toluate 1,2-dioxygenase subunit alpha: C0058_16850; benzoate/toluate 1,2-dioxygenase subunit beta: benB; benzoate/toluate 1,2-dioxygenase reductase component: C0058_16840.
  3-Fluorocatechol <=> 2-Fluoro-cis,cis-muconate. 3-Fluorocatechol + Oxygen <=> 2-Fluoro-cis,cis-muconate (R08114, EC 1.13.11.1). Catalysed by catechol 1,2-dioxygenase: catA.
  4-Fluorocatechol <=> 3-Fluoro-cis,cis-muconate. 4-Fluorocatechol + Oxygen <=> 3-Fluoro-cis,cis-muconate (R08115, EC 1.13.11.1). Catalysed by catechol 1,2-dioxygenase: catA.
  3-Fluoro-cis,cis-muconate <=> 4-Fluoromuconolactone (R08116, EC 5.5.1.1). Catalysed by muconate cycloisomerase: C0058_03605.
  3-Fluorobenzoate <=> 3-Fluorocyclohexadiene-cis,cis-1,2-diol-1-carboxylate. 3-Fluorobenzoate + NADH + Oxygen + H+ <=> 3-Fluorocyclohexadiene-cis,cis-1,2-diol-1-carboxylate + NAD+ (R08108, EC 1.14.12.10). Catalysed by benzoate/toluate 1,2-dioxygenase subunit alpha: C0058_16850; benzoate/toluate 1,2-dioxygenase subunit beta: benB; benzoate/toluate 1,2-dioxygenase reductase component: C0058_16840.
  3-Fluorocyclohexadiene-cis,cis-1,2-diol-1-carboxylate <=> 3-Fluorocatechol. 3-Fluorocyclohexadiene-cis,cis-1,2-diol-1-carboxylate + NAD+ <=> 3-Fluorocatechol + NADH + CO2 + H+ (R08111, EC 1.3.1.25). Catalysed by dihydroxycyclohexadiene carboxylate dehydrogenase: benD.
  3-Fluorobenzoate <=> 5-Fluorocyclohexadiene-cis,cis-1,2-diol-1-carboxylate. 3-Fluorobenzoate + NADH + H+ + Oxygen <=> 5-Fluorocyclohexadiene-cis,cis-1,2-diol-1-carboxylate + NAD+ (R08109, EC 1.14.12.10). Catalysed by benzoate/toluate 1,2-dioxygenase subunit alpha: C0058_16850; benzoate/toluate 1,2-dioxygenase subunit beta: benB; benzoate/toluate 1,2-dioxygenase reductase component: C0058_16840.
  5-Fluorocyclohexadiene-cis,cis-1,2-diol-1-carboxylate <=> 4-Fluorocatechol. 5-Fluorocyclohexadiene-cis,cis-1,2-diol-1-carboxylate + NAD+ <=> 4-Fluorocatechol + NADH + CO2 + H+ (R08112, EC 1.3.1.25). Catalysed by dihydroxycyclohexadiene carboxylate dehydrogenase: benD.
  4-Fluorobenzoate <=> 4-Fluorocyclohexadiene-cis,cis-1,2-diol-1-carboxylate. 4-Fluorobenzoate + NADH + H+ + Oxygen <=> 4-Fluorocyclohexadiene-cis,cis-1,2-diol-1-carboxylate + NAD+ (R08110, EC 1.14.12.10). Catalysed by benzoate/toluate 1,2-dioxygenase subunit alpha: C0058_16850; benzoate/toluate 1,2-dioxygenase subunit beta: benB; benzoate/toluate 1,2-dioxygenase reductase component: C0058_16840.
  4-Fluorocyclohexadiene-cis,cis-1,2-diol-1-carboxylate <=> 4-Fluorocatechol. 4-Fluorocyclohexadiene-cis,cis-1,2-diol-1-carboxylate + NAD+ <=> 4-Fluorocatechol + NADH + CO2 + H+ (R08113, EC 1.3.1.25). Catalysed by dihydroxycyclohexadiene carboxylate dehydrogenase: benD.
  L-Fucose <=> L-Fucono-1,5-lactone. L-Fucose + NAD+ <=> L-Fucono-1,5-lactone + NADH + H+ (R08926, EC 1.1.1.122). Catalysed by D-threo-aldose 1-dehydrogenase: C0058_19910.
  L-Fucono-1,5-lactone <=> L-Fuconate. L-Fucono-1,5-lactone + H2O <=> L-Fuconate (R10689, EC 3.1.1.120). Catalysed by L-fucono-1,5-lactonase: C0058_20630.
  L-Fuconate <=> 2-Dehydro-3-deoxy-L-fuconate. L-Fuconate <=> 2-Dehydro-3-deoxy-L-fuconate + H2O (R03688, EC 4.2.1.68). Catalysed by L-fuconate dehydratase: C0058_20625.
  2-Dehydro-3-deoxy-L-fuconate <=> 2,4-Diketo-3-deoxy-L-fuconate. 2-Dehydro-3-deoxy-L-fuconate + NAD+ <=> 2,4-Diketo-3-deoxy-L-fuconate + NADH + H+ (R10690, EC 1.1.1.434). Catalysed by 2-dehydro-3-deoxy-L-fuconate 4-dehydrogenase: C0058_20615.
  Tetrachlorocatechol <=> Tetrachloro-cis,cis-muconate. Tetrachlorocatechol + Oxygen <=> Tetrachloro-cis,cis-muconate (R09134, EC 1.13.11.1). Catalysed by catechol 1,2-dioxygenase: catA.
  1D-chiro-Inositol <=> 1-Keto-D-chiro-inositol. 1D-chiro-Inositol + NAD+ <=> 1-Keto-D-chiro-inositol + NADH + H+ (R09951, EC 1.1.1.369). Catalysed by myo-inositol 2-dehydrogenase / D-chiro-inositol 1-dehydrogenase: iolG, C0058_18695.
  1-Keto-D-chiro-inositol <=> 2,4,6/3,5-Pentahydroxycyclohexanone (R09952, EC 5.3.99.11). Catalysed by 2-keto-myo-inositol isomerase: C0058_18705.
  Methanesulfonic acid <=> Sulfite. Methanesulfonic acid + Reduced FMN + Oxygen <=> FMN + Sulfite + H2O + Formaldehyde (R10206, EC 1.14.14.34, 1.14.14.5). Catalysed by FMN reductase: msuE (C0058_22345), C0058_31070; alkanesulfonate monooxygenase: C0058_11995, C0058_12000, C0058_13605, ssuD (C0058_22350), ssuD (C0058_31060).
  beta-L-Fucopyranose <=> L-Fucono-1,5-lactone. beta-L-Fucopyranose + NADP+ <=> L-Fucono-1,5-lactone + NADPH + H+ (R13105, EC 1.1.1.435). Catalysed by L-fucose dehydrogenase: C0058_20635.
  2-Aminoethylphosphonate <=> Phosphonoacetaldehyde. 2-Aminoethylphosphonate + Oxygen + H2O <=> Phosphonoacetaldehyde + Ammonia + Hydrogen peroxide (R13389, EC 1.5.3.27). Catalysed by 2-(methylaminoethyl)phosphonate oxidase: C0058_30790.
  3,24-Dioxocholest-4-en-26-oyl-CoA <=> 3-Oxochol-4-en-24-oyl-CoA. 3,24-Dioxocholest-4-en-26-oyl-CoA + CoA <=> 3-Oxochol-4-en-24-oyl-CoA + Propanoyl-CoA (R13467, EC 2.3.1.16). Catalysed by acetyl-CoA acyltransferase: fadA, C0058_10025.
  3,22-Dioxochol-4-en-24-oyl-CoA <=> 3-Oxopregnene-20-carboxyl-CoA. 3,22-Dioxochol-4-en-24-oyl-CoA + CoA <=> 3-Oxopregnene-20-carboxyl-CoA + Acetyl-CoA (R13471, EC 2.3.1.16). Catalysed by acetyl-CoA acyltransferase: fadA, C0058_10025.
  3-[(3aS,4S,5R,7aS)-5-Hydroxy-7a-methyl-1-oxooctahydro-1H-inden-4-yl]-3-oxopropanoyl-CoA <=> (3aS,4S,5R,7aS)-5-Hydroxy-7a-methyl-1-oxooctahydro-1H-indene-4-carboxyl-CoA + Acetyl-CoA. 3-[(3aS,4S,5R,7aS)-5-Hydroxy-7a-methyl-1-oxooctahydro-1H-inden-4-yl]-3-oxopropanoyl-CoA + CoA <=> (3aS,4S,5R,7aS)-5-Hydroxy-7a-methyl-1-oxooctahydro-1H-indene-4-carboxyl-CoA + Acetyl-CoA (R13479, EC 2.3.1.16). Catalysed by acetyl-CoA acyltransferase: fadA, C0058_10025.
  9-Carboxy-6-methyl-3,7-dioxononanoyl-CoA <=> 7-Carboxy-4-methyl-5-oxoheptanoyl-CoA. 9-Carboxy-6-methyl-3,7-dioxononanoyl-CoA + CoA <=> 7-Carboxy-4-methyl-5-oxoheptanoyl-CoA + Acetyl-CoA (R13483, EC 2.3.1.16). Catalysed by acetyl-CoA acyltransferase: fadA, C0058_10025.
  Guanidine <=> Carboxyguanidine. ATP + Guanidine + HCO3- <=> ADP + Orthophosphate + Carboxyguanidine (R13626, EC 6.3.4.26). Catalysed by urea/guanidine carboxylase: uca (C0058_07185).
  Carboxyguanidine <=> Urea-1-carboxylate. Carboxyguanidine + H2O <=> Urea-1-carboxylate + Ammonia (R13628, EC 3.5.1.140). Catalysed by carboxyguanidine deiminase: C0058_07200; carboxyguanidine deiminase: C0058_07195.

Other genes on the map:
  C0058_24330: carnitine dehydratase [K01796; EC 5.1.99.4]
  fdx (C0058_05555): ferredoxin, 2Fe-2S [K04755]
  sfnG (C0058_17350): (GenBank) dimethyl sulfone monooxygenase SfnG [K17228; EC 1.14.14.35]
  C0058_20640: L-rhamnose mutarotase [K29028; EC 5.1.3.29]

The pathway described above: Microbial metabolism in diverse environments - Pseudomonas sp. NC02
KEGG pathway psnc01120

Modules complete in this genome:
  Pentose phosphate pathway (Pentose phosphate cycle) (M00004)
  Pentose phosphate pathway, oxidative phase, glucose-6P => ribulose-5P (M00006)
  Pentose phosphate pathway, non-oxidative phase, fructose-6P => ribose-5P (M00007)
  Entner-Doudoroff pathway, glucose-6P => glyceraldehyde-3P + pyruvate (M00008)
  Assimilatory sulfate reduction, sulfate => H2S (M00176)
  Homoprotocatechuate degradation, homoprotocatechuate => 2-oxohept-3-enedioate (M00533)
  Assimilatory nitrate reduction, nitrate => ammonia (M00531)
  Benzoate degradation, benzoate => catechol / methylbenzoate => methylcatechol (M00551)
  Nicotinate degradation, nicotinate => fumarate (M00622)
  Anthranilate degradation, anthranilate => catechol (M00637)
  Catechol ortho-cleavage, catechol => 3-oxoadipate (M00568)
  Lysine degradation, bacteria, L-lysine => glutarate => succinate/acetyl-CoA (M00957)
  Methylcitrate cycle (M00982)
